BC07LN_41 (blhansen/GEM_method_review): Tryptophan metabolism
Organism: an organism or community that the file does not name
7 reactions and 11 genes.
The model file names no subsystems; reactions are grouped by the subsystem or pathway that their identifiers have in BiGG, VMH, KEGG or MetaCyc, so a group may be only a fragment of its pathway.

- (5-hydroxyindol-3-yl)acetaldehyde + H2O + dioxygen => (5-hydroxyindol-3-yl)acetic acid + hydrogen peroxide + H+ in the cytoplasm. 5-Hydroxyindoleacetaldehyde:oxygen oxidoreductase (EC 1.2.3.1), encoded by HGNC:553.
- (S)-3-hydroxybutanoyl-CoA(4-) <=> crotonoyl-CoA(4-) + H2O in the mitochondrion. 3-hydroxyacyl-CoA dehydratase (3-hydroxybutanoyl-CoA) (mitochondria) (EC 4.2.1.150, 4.2.1.17, 4.2.1.55), encoded by HGNC:3151 or (HGNC:4801 and HGNC:4803) or HGNC:890.
- H2O + 3-hydroxy-L-kynurenine => 3-hydroxyanthranilate + L-alanine in the cytoplasm. 3-Hydroxy-L-kynurenine hydrolase (EC 3.7.1.3), encoded by HGNC:6469.
- 3-hydroxyanthranilate + dioxygen => cis,cis-2-amino-3-(3-oxoprop-1-enyl)but-2-enedioate + H+ in the cytoplasm. 3-hydroxyanthranilate 3,4-dioxygenase (EC 1.13.11.6), encoded by HGNC:4796.
- cis,cis-2-amino-3-(3-oxoprop-1-enyl)but-2-enedioate => H2O + H+ + quinolinate(2-) in the cytoplasm. Quinolinate Synthase (Eukaryotic), no gene assigned.
- 2-oxoglutarate(2-) + 3-hydroxy-L-kynurenine <=> Xanthurenic acid + L-glutamate(1-) + H2O in the cytoplasm. RE2349, encoded by HGNC:1564.
- 3-hydroxykynurenine-O-beta-D-glucoside + glutathionate(1-) <=> glutathionyl-3-hydroxykynurenine glucoside + H2O in the mitochondrion. RE2443, encoded by HGNC:16906 or HGNC:4643 or HGNC:7061.

Genes: HGNC:4796, HGNC:553, HGNC:3151, HGNC:4801, HGNC:4803, HGNC:890, HGNC:6469, HGNC:1564, HGNC:16906, HGNC:4643, HGNC:7061